One subsystem of model_modified (SysBioChalmers/EnzymeConstrained_humanModels), a genome-scale metabolic model of Homo sapiens: 8 reactions and 18 genes.

1. HMR_5258
   albumin + 304 ATP + 304 H2O => 304 ADP + 63 alanine + 27 arginine + 17 asparagine + 36 aspartate + 35 cysteine + 62 glutamate + 20 glutamine + 13 glycine + 16 histidine + 9 isoleucine + 64 leucine + 60 lysine + 7 methionine + 35 phenylalanine + 304 Pi + 24 proline + 28 serine + 29 threonine + 2 tryptophan + 19 tyrosine + 43 valine  (cytosol)
   Genes: ALB

2. HMR_5261
   antichymotrypsin + 211 ATP + 211 H2O => 211 ADP + 34 alanine + 16 arginine + 19 asparagine + 25 aspartate + 3 cysteine + 29 glutamate + 17 glutamine + 16 glycine + 9 histidine + 20 isoleucine + 59 leucine + 26 lysine + 14 methionine + 25 phenylalanine + 211 Pi + 16 proline + 30 serine + 29 threonine + 3 tryptophan + 9 tyrosine + 24 valine  (lysosome)
   Genes: CTSA or LGMN or CTSZ or CTSH or CTSC or CTSD or NAPSA or CTSL or CTSV or CTSK or CTSS or CTSB or TPP1 or CTSW or CTSO

3. HMR_5263
   antitrypsin + 209 ATP + 209 H2O => 209 ADP + 26 alanine + 7 arginine + 19 asparagine + 24 aspartate + 3 cysteine + 32 glutamate + 18 glutamine + 24 glycine + 13 histidine + 20 isoleucine + 51 leucine + 34 lysine + 10 methionine + 27 phenylalanine + 209 Pi + 19 proline + 25 serine + 30 threonine + 3 tryptophan + 6 tyrosine + 27 valine  (lysosome)
   Genes: CTSA or LGMN or CTSZ or CTSH or CTSC or CTSD or NAPSA or CTSL or CTSV or CTSK or CTSS or CTSB or TPP1 or CTSW or CTSO

4. HMR_5267
   43 ATP + 43 H2O + mitoApo-[ACP] => 43 ADP + 3 alanine + arginine + asparagine + 13 aspartate + cysteine + 9 glutamate + 3 glutamine + 3 glycine + histidine + 8 isoleucine + 10 leucine + 7 lysine + 5 methionine + 3 phenylalanine + 43 Pi + 5 proline + 3 serine + threonine + 4 tyrosine + 6 valine  (mitochondria)

5. HMR_5274
   203 ATP + 203 H2O + haptoglobin => 203 ADP + 30 alanine + 9 arginine + 21 asparagine + 25 aspartate + 12 cysteine + 25 glutamate + 17 glutamine + 31 glycine + 13 histidine + 18 isoleucine + 31 leucine + 35 lysine + 5 methionine + 8 phenylalanine + 203 Pi + 21 proline + 18 serine + 22 threonine + 8 tryptophan + 21 tyrosine + 36 valine  (lysosome)
   Genes: CTSA or LGMN or CTSZ or CTSH or CTSC or CTSD or NAPSA or CTSL or CTSV or CTSK or CTSS or CTSB or TPP1 or CTSW or CTSO

6. HMR_5282
   apoE + 158 ATP + 158 H2O => 158 ADP + 39 alanine + 34 arginine + asparagine + 11 aspartate + 2 cysteine + 40 glutamate + 32 glutamine + 18 glycine + 2 histidine + 2 isoleucine + 41 leucine + 13 lysine + 8 methionine + 4 phenylalanine + 158 Pi + 8 proline + 14 serine + 12 threonine + 8 tryptophan + 4 tyrosine + 24 valine  (lysosome)
   Genes: CTSA or LGMN or CTSZ or CTSH or CTSC or CTSD or NAPSA or CTSL or CTSV or CTSK or CTSS or CTSB or TPP1 or CTSW or CTSO

7. HMR_5284
   apoA1 + 133 ATP + 133 H2O => 133 ADP + 23 alanine + 17 arginine + 5 asparagine + 16 aspartate + 30 glutamate + 19 glutamine + 11 glycine + 6 histidine + 41 leucine + 22 lysine + 4 methionine + 8 phenylalanine + 133 Pi + 10 proline + 16 serine + 12 threonine + 5 tryptophan + 7 tyrosine + 15 valine  (lysosome)
   Genes: CTSA or LGMN or CTSZ or CTSH or CTSC or CTSD or NAPSA or CTSL or CTSV or CTSK or CTSS or CTSB or TPP1 or CTSW or CTSO

8. HMR_5288, EC 4.2.1.134
   175 ATP + glycogenin + 175 H2O => 175 ADP + 22 alanine + 12 arginine + 12 asparagine + 26 aspartate + 6 cysteine + 15 glutamate + 14 glutamine + 18 glycine + 9 histidine + 12 isoleucine + 39 leucine + 18 lysine + 8 methionine + 20 phenylalanine + 175 Pi + 15 proline + 31 serine + 25 threonine + 7 tryptophan + 13 tyrosine + 28 valine  (cytosol)
   Genes: HACD1 or HACD2
   Evidence: PMID 10395894, 10721716, 15489334, 8602861, 8661012

Genes: ALB, CTSA, LGMN, CTSZ, CTSH, CTSC, CTSD, NAPSA, CTSL, CTSV, CTSK, CTSS, CTSB, TPP1, CTSW, CTSO, HACD1, HACD2

Subsystem: Protein degradation